One subsystem of AGORA2 Escherichia coli 1357, a genome-scale metabolic model of Escherichia coli 1357, version 2.01: 18 reactions and 16 genes.

- L-aspartate + H2O + O2 => Hydrogen peroxide + Ammonium + Oxaloacetate in the cytosol. L-aspartate oxidase (EC 1.4.3.16), encoded by ECOK1357_RS14380.
- L-aspartate + Fumarate => H+ + Iminoaspartate + Succinate in the cytosol. L-aspartate oxidase (EC 1.4.3.16), no gene assigned.
- Dihydroxyacetone phosphate + Iminoaspartate => 2 H2O + phosphate + quinolinate(2-) in the cytosol. quinolinate synthase (EC 4.1.99.-), encoded by 670905.3.1528.peg.
- 2 H+ + 5-Phospho-alpha-D-ribose 1-diphosphate + quinolinate(2-) => CO2 + Nicotinate D-ribonucleotide + Diphosphate in the cytosol. Nicotinate-Nucleotide Diphosphorylase (Carboxylating) (EC 2.4.2.19), encoded by 670905.3.4797.peg.
- ATP + H+ + Nicotinate D-ribonucleotide => Deamino-NAD+ + Diphosphate in the cytosol. Nicotinate-Nucleotide Adenylyltransferase (EC 2.7.7.1, 2.7.7.18), encoded by 670905.3.1628.peg.
- ATP + Deamino-NAD+ + Ammonium => AMP + H+ + NAD+ + Diphosphate in the cytosol. NAD synthase (nh3) (EC 6.3.1.5, 6.3.5.1), encoded by 670905.3.379.peg.
- 5,6-Dimethylbenzimidazole + Nicotinate D-ribonucleotide => N1-(5-Phospho-alpha-D-ribosyl)-5,6-dimethylbenzimidazole + H+ + Nicotinate in the cytosol. Nicotinate-nucleotide dimethylbenzimidazole phosphoribosyltransferase (EC 2.4.2.21), encoded by ECOK1357_RS11535.
- H+ + Nicotinate + 5-Phospho-alpha-D-ribose 1-diphosphate => Nicotinate D-ribonucleotide + Diphosphate in the cytosol. NAPRTase (EC 2.4.2.11), encoded by ECOK1357_RS17895.
- H2O + Nicotinate D-ribonucleotide => Nicotinate D-ribonucleoside + phosphate in the cytosol. Nicotinate D-Ribonucleotide Phosphohydrolase (EC 3.1.3.-, 3.1.3.5), encoded by ECOK1357_RS00200.
- H+ + Nicotinate + alpha-D-Ribose 1-phosphate <=> Nicotinate D-ribonucleoside + phosphate in the cytosol. nucleotide phosphatase (EC 2.4.2.1), encoded by ECOK1357_RS02245.
- L-aspartate + O2 => Hydrogen peroxide + H+ + Iminoaspartate in the cytosol. L-aspartate oxidase (EC 1.4.3.16), encoded by 670905.3.2039.peg.
- ATP + NAD+ => ADP + H+ + NADP+ in the cytosol. NAD Kinase (EC 2.7.1.23), encoded by ECOK1357_RS14570.
- dTTP + NAD+ => dTDP + H+ + NADP+ in the cytosol. NAD kinase (dTTP) (EC 2.7.1.23), encoded by ECOK1357_RS14570.
- ATP + H+ + NMN => NAD+ + Diphosphate in the cytosol. nicotinamide-nucleotide adenylyltransferase (EC 2.7.7.1, 2.7.7.18), encoded by ECOK1357_RS02215.
- ADP + H+ + NMN => ATP + N-Ribosylnicotinamide in the cytosol. NMN phosphatase (EC 3.1.3.2), encoded by ECOK1357_RS02215.
- phosphate + N-Ribosylnicotinamide <=> H+ + Nicotinamide + alpha-D-Ribose 1-phosphate in the cytosol. Purine-Nucleoside Phosphorylase (EC 2.4.2.-, 2.4.2.1), encoded by ECOK1357_RS02245.
- H2O + Nicotinamide => Nicotinate + Ammonium in the cytosol. nicotinamidase (EC 3.5.1.19), encoded by ECOK1357_RS22205.
- NAD+ + NADPH <=> NADH + NADP+ in the cytosol. NAD(P) transhydrogenase (B-specific) (EC 1.6.1.1), encoded by ECOK1357_RS04245 or ECOK1357_RS21160 or ECOK1357_RS21155.

Subsystem: NAD metabolism